One subsystem of 469618.10 (emmamglass/Bacterial_Pathogens_GENRE_Database), a genome-scale metabolic model of Fusobacterium varium ATCC 27725: 4 reactions and 6 genes.
The model file names no subsystems; reactions are grouped by the subsystem or pathway that their identifiers have in BiGG, VMH, KEGG or MetaCyc, so a group may be only a fragment of its pathway.
Gene identifiers with a prefix, such as fnt:HMPREF0405_00340, appear to be sequence matches in KEGG and can belong to other species.

reaction | equation | compartment | EC | gene rule | PMID
Reduced Ferredoxin:Acetylene Oxidoreductase (Atp-Hydrolysing) | Ethyne + H2O + ATP + H+ + Reducedferredoxin ⇌ Ethylene + ADP + Phosphate + Oxidizedferredoxin | cytosol | 1.18.6.1 | fnt:HMPREF0405_00340 or fhw:RN87_10125 or geo:Geob_2467 or dwd:DSCW_30950 | -
cis-3-Chloro-2-propene-1-ol:NAD+ oxidoreductase | cis-3-Chloro-2-propene-1-ol + NAD ⇌ cis-3-Chloroallyl aldehyde + NADH + H+ | cytosol | 1.1.1.1 | fva:FV113G1_03390 or dor:Desor_1168 | -
R09142 | TCE epoxide ⇌ CO | cytosol | - | - | -
R09143 | TCE epoxide → Dichloroacetate | cytosol | - | - | -

Subsystem: Chloroalkane and chloroalkene degradation